# Ribosome biogenesis in eukaryotes - Thermococcus sp. 4557
KEGG pathway the03008
Organism: Thermococcus sp. 4557 (Prokaryotes > Archaea > Methanobacteriota > Thermococcus)
The steps and any description are KEGG's general ones. This genome's genes are matched to them by orthology.
Class: Genetic Information Processing > Translation

Ribosomes are the cellular factories responsible for making proteins. In eukaryotes, ribosome biogenesis involves the production and correct assembly of four rRNAs and about 80 ribosomal proteins. It requires hundreds of factors not present in the mature particle. In the absence of these proteins, ribosome biogenesis is stalled and cell growth is terminated even under optimal growth conditions. The primary pre-rRNA transcript is assembled into the 90S pre-ribosome, which contains both 40S and 60S assembly factors. Within this complex, the pre-rRNA is cleaved. pre-60S ribosomes are subjected to several sequential processing steps in the nucleoplasm involving numerous assembly intermediates before it is exported to the cytoplasm and matured into the 60S ribosomal subunit. The pre-40S ribosome is matured to the small ribosomal subunit in the cytoplasm by cleavage.

Genes
- GQS_02920: ribosomal biogenesis protein [K14561]
- GQS_08990: C/D box methylation guide ribonucleoprotein complex aNOP56 subunit [K14564]
- GQS_04045: H/ACA RNA-protein complex component Nop10p [K11130]
- GQS_03060: ribosome biogenesis protein [K14568; EC 2.1.1.260]
- GQS_04840: ribonuclease P protein component 1 [K03538; EC 3.1.26.5]
- GQS_06185: ribonuclease P protein component 2 [K03537; EC 3.1.26.5]
- GQS_04465: ribonuclease P protein component 3 [K03539; EC 3.1.26.5]
- GQS_03450: predicted GTPase [K06943]
- GQS_04310: nonsense-mediated mRNA decay protein [K07562]
- GQS_10005: translation initiation factor IF-6 [K03264]
- GQS_05120: putative RNA-associated protein [K14574]
- GQS_02275: putative kinase [K18532; EC 2.7.4.3]
- GQS_01055: serine/threonine protein kinase Rio1p-like protein [K07178; EC 2.7.11.1]
- GQS_08640: serine/threonine protein kinase [K07179; EC 2.7.11.1]
